Pathway: Biosynthesis of cofactors - Cyanidioschyzon merolae (part 1 of 2)
KEGG pathway cme01240
Organism: Cyanidioschyzon merolae (Eukaryotes > Plants > Red algae > Bangiophyceae)
Derived from the reference map by orthology, which does not show that the pathway is active here.
Class: Pathway map

[Heme biosynthesis, plants and bacteria, glutamate => heme (module M00121, complete in this genome)]
Step 1: L-Glutamate => L-Glutamyl-tRNA(Glu). tRNA(Glu) + L-Glutamate + ATP <=> L-Glutamyl-tRNA(Glu) + Diphosphate + AMP (R05578, EC 6.1.1.17). Catalysed by glutamyl-tRNA synthetase: CYME_CMC083C, CYME_CMS192C.
Step 2: L-Glutamyl-tRNA(Glu) => (S)-4-Amino-5-oxopentanoate. L-Glutamyl-tRNA(Glu) + NADPH + H+ <=> (S)-4-Amino-5-oxopentanoate + tRNA(Glu) + NADP+ (R04109, EC 1.2.1.70). Catalysed by glutamyl-tRNA reductase: CYME_CMJ054C.
Step 3: (S)-4-Amino-5-oxopentanoate => 5-Aminolevulinate. 5-Aminolevulinate <=> (S)-4-Amino-5-oxopentanoate (R02272, EC 5.4.3.8). Catalysed by glutamate-1-semialdehyde 2,1-aminomutase: CYME_CMP285C.
Step 4: 5-Aminolevulinate => Porphobilinogen. 2 5-Aminolevulinate <=> Porphobilinogen + 2 H2O (R00036, EC 4.2.1.24). Catalysed by porphobilinogen synthase: CYME_CMD104C.
Step 5: Porphobilinogen => Hydroxymethylbilane. 4 Porphobilinogen + H2O <=> Hydroxymethylbilane + 4 Ammonia (R00084, EC 2.5.1.61). Catalysed by hydroxymethylbilane synthase: CYME_CME132C.
Step 6: Hydroxymethylbilane => Uroporphyrinogen III. Hydroxymethylbilane <=> Uroporphyrinogen III + H2O (R03165, EC 4.2.1.75). Catalysed by uroporphyrinogen-III synthase: CYME_CML040C.
Step 7: Uroporphyrinogen III => Coproporphyrinogen III. Uroporphyrinogen III <=> Coproporphyrinogen III + 4 CO2 (R03197, EC 4.1.1.37). Catalysed by uroporphyrinogen decarboxylase: CYME_CME194C.
Step 8: Coproporphyrinogen III => Protoporphyrinogen IX. Coproporphyrinogen III + Oxygen <=> Protoporphyrinogen IX + 2 CO2 + 2 H2O (R03220, EC 1.3.3.3). Catalysed by coproporphyrinogen III oxidase: CYME_CMO136C.
Step 9: Protoporphyrinogen IX => Protoporphyrin. Protoporphyrinogen IX + 3 Oxygen <=> Protoporphyrin + 3 Hydrogen peroxide (R03222, EC 1.3.3.4). Catalysed by protoporphyrinogen/coproporphyrinogen III oxidase: CYME_CMB025C.
Step 10: Protoporphyrin => Heme. Protoporphyrin + Fe2+ <=> Heme + 2 H+ (R00310, EC 4.98.1.1). Catalysed by protoporphyrin/coproporphyrin ferrochelatase: CYME_CMS035C.

[Tocopherol/tocotorienol biosynthesis, homogentisate + phytyl/geranylgeranyl-PP => tocopherol/tocotorienol (module M00112, complete in this genome)]
Step 1: Phytyl diphosphate + Homogentisate => 2-Methyl-6-phytylquinol. Phytyl diphosphate + Homogentisate <=> 2-Methyl-6-phytylquinol + Diphosphate + CO2 (R07500, EC 2.5.1.115). Catalysed by homogentisate phytyltransferase / homogentisate geranylgeranyltransferase: CYME_CMN202C.
Step 2: 2-Methyl-6-phytylquinol => 2,3-Dimethyl-5-phytylquinol. 2-Methyl-6-phytylquinol + S-Adenosyl-L-methionine <=> 2,3-Dimethyl-5-phytylquinol + S-Adenosyl-L-homocysteine (R07501, EC 2.1.1.295). Catalysed by MPBQ/MSBQ methyltransferase: CYME_CMD011C.
Step 3: 2,3-Dimethyl-5-phytylquinol <=> gamma-Tocopherol (R07502, EC 5.5.1.24). Catalysed by tocopherol cyclase: CYME_CML326C.
Step 4: gamma-Tocopherol => alpha-Tocopherol. S-Adenosyl-L-methionine + gamma-Tocopherol <=> S-Adenosyl-L-homocysteine + alpha-Tocopherol (R07236, EC 2.1.1.95). Catalysed by tocopherol O-methyltransferase: CYME_CMT560C.
Step 5: From the product of step 1: 2-Methyl-6-phytylquinol <=> delta-Tocopherol (R07503, EC 5.5.1.24). Catalysed by tocopherol cyclase: CYME_CML326C.
Step 6: delta-Tocopherol => beta-Tocopherol. delta-Tocopherol + S-Adenosyl-L-methionine <=> beta-Tocopherol + S-Adenosyl-L-homocysteine (R07504, EC 2.1.1.95). Catalysed by tocopherol O-methyltransferase: CYME_CMT560C.
Step 7: From the substrate of step 1: Geranylgeranyl diphosphate + Homogentisate => 6-Geranylgeranyl-2-methylbenzene-1,4-diol. Geranylgeranyl diphosphate + Homogentisate <=> Diphosphate + 6-Geranylgeranyl-2-methylbenzene-1,4-diol + CO2 (R10708, EC 2.5.1.116). Catalysed by homogentisate phytyltransferase / homogentisate geranylgeranyltransferase: CYME_CMN202C.
Step 8: 6-Geranylgeranyl-2-methylbenzene-1,4-diol => 6-Geranylgeranyl-2,3-dimethylbenzene-1,4-diol. S-Adenosyl-L-methionine + 6-Geranylgeranyl-2-methylbenzene-1,4-diol <=> S-Adenosyl-L-homocysteine + 6-Geranylgeranyl-2,3-dimethylbenzene-1,4-diol (R10710, EC 2.1.1.295). Catalysed by MPBQ/MSBQ methyltransferase: CYME_CMD011C.
Step 9: 6-Geranylgeranyl-2,3-dimethylbenzene-1,4-diol => gamma-Tocotrienol. gamma-Tocotrienol <=> 6-Geranylgeranyl-2,3-dimethylbenzene-1,4-diol (R10624, EC 5.5.1.24). Catalysed by tocopherol cyclase: CYME_CML326C.
Step 10: gamma-Tocotrienol => alpha-Tocotrienol. S-Adenosyl-L-methionine + gamma-Tocotrienol <=> S-Adenosyl-L-homocysteine + alpha-Tocotrienol (R10491, EC 2.1.1.95). Catalysed by tocopherol O-methyltransferase: CYME_CMT560C.
Step 11: From the product of step 7: 6-Geranylgeranyl-2-methylbenzene-1,4-diol => delta-Tocotrienol. delta-Tocotrienol <=> 6-Geranylgeranyl-2-methylbenzene-1,4-diol (R10623, EC 5.5.1.24). Catalysed by tocopherol cyclase: CYME_CML326C.
Step 12: delta-Tocotrienol => beta-Tocotrienol. S-Adenosyl-L-methionine + delta-Tocotrienol <=> S-Adenosyl-L-homocysteine + beta-Tocotrienol (R10492, EC 2.1.1.95). Catalysed by tocopherol O-methyltransferase: CYME_CMT560C.

[Pyrimidine ribonucleotide biosynthesis, UMP => UDP/UTP,CDP/CTP (module M00052, complete in this genome)]
Step 1: UMP <=> UDP. ATP + UMP <=> ADP + UDP (R00158, EC 2.7.4.14). Catalysed by UMP-CMP kinase: CYME_CMI204C, CYME_CMJ199C, CYME_CMT083C.
Step 2: UDP <=> UTP. ATP + UDP <=> ADP + UTP (R00156, EC 2.7.4.6). Catalysed by nucleoside-diphosphate kinase: CYME_CMK060C, CYME_CML110C.
Step 3: UTP => CTP. ATP + UTP + Ammonia <=> ADP + Orthophosphate + CTP (R00571, EC 6.3.4.2). Catalysed by CTP synthase: CYME_CMP216C. Alternatively: ATP + UTP + L-Glutamine + H2O <=> ADP + Orthophosphate + CTP + L-Glutamate (R00573, EC 6.3.4.2). Catalysed by CTP synthase: CYME_CMP216C.
Step 4: CTP <=> CDP. ATP + CDP <=> ADP + CTP (R00570, EC 2.7.4.6). Catalysed by nucleoside-diphosphate kinase: CYME_CMK060C, CYME_CML110C.

[Coenzyme A biosynthesis, pantothenate => CoA (module M00120, complete in this genome)]
Step 1: Pantothenate => D-4'-Phosphopantothenate. ATP + Pantothenate <=> ADP + D-4'-Phosphopantothenate (R03018, EC 2.7.1.33). Catalysed by type II pantothenate kinase: CYME_CMQ103C.
Step 2: D-4'-Phosphopantothenate => (R)-4'-Phosphopantothenoyl-L-cysteine. ATP + D-4'-Phosphopantothenate + L-Cysteine <=> AMP + Diphosphate + (R)-4'-Phosphopantothenoyl-L-cysteine (R04230, EC 6.3.2.51). Catalysed by phosphopantothenate---cysteine ligase (ATP): CYME_CMQ096C.
Step 3: (R)-4'-Phosphopantothenoyl-L-cysteine => Pantetheine 4'-phosphate. (R)-4'-Phosphopantothenoyl-L-cysteine <=> Pantetheine 4'-phosphate + CO2 (R03269, EC 4.1.1.36). Catalysed by phosphopantothenoylcysteine decarboxylase: CYME_CMO071C.
Step 4: Pantetheine 4'-phosphate => Dephospho-CoA. ATP + Pantetheine 4'-phosphate <=> Diphosphate + Dephospho-CoA (R03035, EC 2.7.7.3). Catalysed by pantetheine-phosphate adenylyltransferase: CYME_CMT176C.
Step 5: Dephospho-CoA => CoA. ATP + Dephospho-CoA <=> ADP + CoA (R00130, EC 2.7.1.24). Catalysed by dephospho-CoA kinase: CYME_CMG195C.

[Biotin biosynthesis, pimeloyl-ACP/CoA => biotin (module M00123, complete in this genome)]
Step 1: Pimeloyl-[acyl-carrier protein] => 8-Amino-7-oxononanoate. Pimeloyl-[acyl-carrier protein] + L-Alanine <=> 8-Amino-7-oxononanoate + Acyl-carrier protein + CO2 (R10124, EC 2.3.1.47). Catalysed by 8-amino-7-oxononanoate synthase: CYME_CML225C.
Step 2: New starting compound: Pimeloyl-CoA => 8-Amino-7-oxononanoate. Pimeloyl-CoA + L-Alanine <=> 8-Amino-7-oxononanoate + CoA + CO2 (R03210, EC 2.3.1.47). Catalysed by 8-amino-7-oxononanoate synthase: CYME_CML225C.
Step 3: 8-Amino-7-oxononanoate => 7,8-Diaminononanoate. S-Adenosyl-L-methionine + 8-Amino-7-oxononanoate <=> S-Adenosyl-4-methylthio-2-oxobutanoate + 7,8-Diaminononanoate (R03231, EC 2.6.1.62). Catalysed by bifunctional dethiobiotin synthetase / spermidine---8-amino-7-oxononanoate transaminase: CYME_CMG023C.
Step 4: 7,8-Diaminononanoate => Dethiobiotin. ATP + 7,8-Diaminononanoate + CO2 <=> ADP + Orthophosphate + Dethiobiotin (R03182, EC 6.3.3.3). Catalysed by bifunctional dethiobiotin synthetase / spermidine---8-amino-7-oxononanoate transaminase: CYME_CMG023C.
Step 5: Dethiobiotin => Biotin. Dethiobiotin + Sulfur donor + 2 S-Adenosyl-L-methionine + 2 e- + 2 H+ <=> Biotin + 2 L-Methionine + 2 5'-Deoxyadenosine (R01078, EC 2.8.1.6). Catalysed by biotin synthase: CYME_CML210C.

[Adenine ribonucleotide biosynthesis, IMP => ADP,ATP (module M00049, complete in this genome)]
Step 1: IMP => N6-(1,2-Dicarboxyethyl)-AMP. GTP + IMP + L-Aspartate <=> GDP + Orthophosphate + N6-(1,2-Dicarboxyethyl)-AMP (R01135, EC 6.3.4.4). Catalysed by adenylosuccinate synthase: CYME_CMM162C.
Step 2: N6-(1,2-Dicarboxyethyl)-AMP => AMP. N6-(1,2-Dicarboxyethyl)-AMP <=> Fumarate + AMP (R01083, EC 4.3.2.2). Catalysed by adenylosuccinate lyase: CYME_CMQ211C.
Step 3: AMP => ADP. ATP + AMP <=> 2 ADP (R00127, EC 2.7.4.3). Catalysed by adenylate kinase: CYME_CMH232C, CYME_CMN150C, CYME_CMT571C; adenylate kinase: CYME_CMI163C.
Step 4: ADP => ATP. ATP + NDP <=> ADP + Nucleoside triphosphate (R00331, EC 2.7.4.6). Catalysed by nucleoside-diphosphate kinase: CYME_CMK060C, CYME_CML110C.

[Lipoic acid biosynthesis, plants and bacteria, octanoyl-ACP => dihydrolipoyl-E2/H (module M00881, complete in this genome)]
Step 1: Octanoyl-[acp] => [Lipoyl-carrier protein E2]-N6-octanoyl-L-lysine. Octanoyl-[acp] + Lipoyl-carrier protein E2 <=> [Lipoyl-carrier protein E2]-N6-octanoyl-L-lysine + Acyl-carrier protein (R12427, EC 2.3.1.181). Catalysed by lipoyl(octanoyl) transferase: CYME_CML014C, CYME_CMR277C.
Step 2: [Lipoyl-carrier protein E2]-N6-octanoyl-L-lysine => Enzyme N6-(dihydrolipoyl)lysine. [Lipoyl-carrier protein E2]-N6-octanoyl-L-lysine + [Fe-S] cluster scaffold protein carrying a [4Fe-4S]2+ cluster + 2 S-Adenosyl-L-methionine + 2 Reduced [2Fe-2S] ferredoxin + 8 H+ <=> Enzyme N6-(dihydrolipoyl)lysine + [Fe-S] cluster scaffold protein + 2 Hydrogen sulfide + 4 Fe2+ + 2 L-Methionine + 2 5'-Deoxyadenosine + 2 Oxidized [2Fe-2S] ferredoxin (R12423, EC 2.8.1.8). Catalysed by lipoyl synthase: CYME_CML179C, CYME_CMQ441C.
Step 3: From the substrate of step 1: Octanoyl-[acp] => [Glycine cleavage system H]-N6-octanoyl-L-lysine. Octanoyl-[acp] + Glycine cleavage system H <=> [Glycine cleavage system H]-N6-octanoyl-L-lysine + Acyl-carrier protein (R12428, EC 2.3.1.181). Catalysed by lipoyl(octanoyl) transferase: CYME_CML014C, CYME_CMR277C.
Step 4: [Glycine cleavage system H]-N6-octanoyl-L-lysine => Dihydrolipoylprotein. [Glycine cleavage system H]-N6-octanoyl-L-lysine + [Fe-S] cluster scaffold protein carrying a [4Fe-4S]2+ cluster + 2 S-Adenosyl-L-methionine + 2 Reduced [2Fe-2S] ferredoxin + 8 H+ <=> Dihydrolipoylprotein + [Fe-S] cluster scaffold protein + 2 Hydrogen sulfide + 4 Fe2+ + 2 L-Methionine + 2 5'-Deoxyadenosine + 2 Oxidized [2Fe-2S] ferredoxin (R12424, EC 2.8.1.8). Catalysed by lipoyl synthase: CYME_CML179C, CYME_CMQ441C.

[Plastoquinone biosynthesis, homogentisate + solanesyl-PP => plastoquinol (module M00933, complete in this genome)]
Step 1: Homogentisate + all-trans-Nonaprenyl diphosphate => 2-Methyl-6-solanyl-1,4-benzoquinol. Homogentisate + all-trans-Nonaprenyl diphosphate <=> 2-Methyl-6-solanyl-1,4-benzoquinol + Diphosphate + CO2 (R08782, EC 2.5.1.117). Catalysed by homogentisate solanesyltransferase: CYME_CMS413C.
Step 2: 2-Methyl-6-solanyl-1,4-benzoquinol => Plastoquinol-9. S-Adenosyl-L-methionine + 2-Methyl-6-solanyl-1,4-benzoquinol <=> S-Adenosyl-L-homocysteine + Plastoquinol-9 (R10709, EC 2.1.1.295). Catalysed by MPBQ/MSBQ methyltransferase: CYME_CMD011C.

[Heme biosynthesis, bacteria, glutamyl-tRNA => coproporphyrin III => heme (module M00926, partly present)]
Step 1: L-Glutamyl-tRNA(Glu) => (S)-4-Amino-5-oxopentanoate. Reaction R04109 (CYME_CMJ054C), as in step 2 of module M00121.
Step 2: (S)-4-Amino-5-oxopentanoate => 5-Aminolevulinate. Reaction R02272 (CYME_CMP285C), as in step 3 of module M00121.
Step 3: 5-Aminolevulinate => Porphobilinogen. Reaction R00036 (CYME_CMD104C), as in step 4 of module M00121.
Step 4: Porphobilinogen => Hydroxymethylbilane. Reaction R00084 (CYME_CME132C), as in step 5 of module M00121.
Step 5: Hydroxymethylbilane => Uroporphyrinogen III. Reaction R03165 (CYME_CML040C), as in step 6 of module M00121.
Step 6: Uroporphyrinogen III => Coproporphyrinogen III. Reaction R03197 (CYME_CME194C), as in step 7 of module M00121.
Step 7: Coproporphyrinogen III => Coproporphyrin III. Coproporphyrinogen III + 3 Oxygen <=> Coproporphyrin III + 3 Hydrogen peroxide (R04178, EC 1.3.3.15). Catalysed by protoporphyrinogen/coproporphyrinogen III oxidase: CYME_CMB025C.
Step 8: Coproporphyrin III => Fe-coproporphyrin III. Fe-coproporphyrin III + 2 H+ <=> Coproporphyrin III + Fe2+ (R11329, EC 4.99.1.9). Catalysed by protoporphyrin/coproporphyrin ferrochelatase: CYME_CMS035C.
Step 9: Fe-coproporphyrin III => Heme. Reaction R11522. No gene is listed for this step.

[Riboflavin biosynthesis, fungi, GTP => riboflavin/FMN/FAD (module M00911, partly present)]
Step 1: GTP => 2,5-Diamino-6-(5-phospho-D-ribosylamino)pyrimidin-4(3H)-one. GTP + 4 H2O <=> Formate + 2,5-Diamino-6-(5-phospho-D-ribosylamino)pyrimidin-4(3H)-one + 2 Orthophosphate (R00425, EC 3.5.4.25). Catalysed by 3,4-dihydroxy 2-butanone 4-phosphate synthase / GTP cyclohydrolase II: CYME_CMP119C.
Step 2: 2,5-Diamino-6-(5-phospho-D-ribosylamino)pyrimidin-4(3H)-one => 2,5-Diamino-6-(5-phospho-D-ribitylamino)pyrimidin-4(3H)-one. 2,5-Diamino-6-(5-phospho-D-ribosylamino)pyrimidin-4(3H)-one + NADH + H+ <=> 2,5-Diamino-6-(5-phospho-D-ribitylamino)pyrimidin-4(3H)-one + NAD+ (R09375, EC 1.1.1.302). Catalysed by 2,5-diamino-6-(ribosylamino)-4(3H)-pyrimidinone 5'-phosphate reductase: CYME_CMQ053C. Alternatively: 2,5-Diamino-6-(5-phospho-D-ribosylamino)pyrimidin-4(3H)-one + NADPH + H+ <=> 2,5-Diamino-6-(5-phospho-D-ribitylamino)pyrimidin-4(3H)-one + NADP+ (R09376, EC 1.1.1.302). Catalysed by 2,5-diamino-6-(ribosylamino)-4(3H)-pyrimidinone 5'-phosphate reductase: CYME_CMQ053C.
Step 3: 2,5-Diamino-6-(5-phospho-D-ribitylamino)pyrimidin-4(3H)-one => 5-Amino-6-(5'-phospho-D-ribitylamino)uracil. Reaction R09377. No gene is listed for this step.
Step 4: 5-Amino-6-(5'-phospho-D-ribitylamino)uracil => 5-Amino-6-(1-D-ribitylamino)uracil. 5-Amino-6-(5'-phospho-D-ribitylamino)uracil + H2O <=> 5-Amino-6-(1-D-ribitylamino)uracil + Orthophosphate (R07280, EC 3.1.3.104). Catalysed by FMN hydrolase / 5-amino-6-(5-phospho-D-ribitylamino)uracil phosphatase: CYME_CMN100C.
Step 5: New starting compound: D-Ribulose 5-phosphate => L-3,4-Dihydroxybutan-2-one 4-phosphate. D-Ribulose 5-phosphate <=> L-3,4-Dihydroxybutan-2-one 4-phosphate + Formate (R07281, EC 4.1.99.12). Catalysed by 3,4-dihydroxy 2-butanone 4-phosphate synthase / GTP cyclohydrolase II: CYME_CMP119C.
Step 6: 5-Amino-6-(1-D-ribitylamino)uracil + L-3,4-Dihydroxybutan-2-one 4-phosphate => 6,7-Dimethyl-8-(D-ribityl)lumazine. 5-Amino-6-(1-D-ribitylamino)uracil + L-3,4-Dihydroxybutan-2-one 4-phosphate <=> 6,7-Dimethyl-8-(D-ribityl)lumazine + 2 H2O + Orthophosphate (R04457, EC 2.5.1.78). Catalysed by 6,7-dimethyl-8-ribityllumazine synthase: CYME_CMI238C.
Step 7: 6,7-Dimethyl-8-(D-ribityl)lumazine => Riboflavin. 2 6,7-Dimethyl-8-(D-ribityl)lumazine <=> Riboflavin + 5-Amino-6-(1-D-ribitylamino)uracil (R00066, EC 2.5.1.9). Catalysed by riboflavin synthase: CYME_CML247C.
Step 8: Riboflavin => FMN. ATP + Riboflavin <=> ADP + FMN (R00549, EC 2.7.1.26). Catalysed by riboflavin kinase: CYME_CMJ229C.
Step 9: FMN => FAD. Reaction R00161. No gene is listed for this step.

[NAD biosynthesis, tryptophan => quinolinate => NAD (module M00912, partly present)]
Step 1: L-Tryptophan => L-Formylkynurenine. L-Tryptophan + Oxygen <=> L-Formylkynurenine (R00678, EC 1.13.11.11). Catalysed by tryptophan 2,3-dioxygenase: CYME_CMT104C.
Step 2: L-Formylkynurenine => L-Kynurenine. Reaction R01959. No gene is listed for this step.
Step 3: L-Kynurenine => 3-Hydroxy-L-kynurenine. L-Kynurenine + Oxygen + NADPH + H+ <=> 3-Hydroxy-L-kynurenine + NADP+ + H2O (R01960, EC 1.14.13.9). Catalysed by kynurenine 3-monooxygenase: CYME_CMT174C.
Step 4: 3-Hydroxy-L-kynurenine => 3-Hydroxyanthranilate. 3-Hydroxy-L-kynurenine + H2O <=> 3-Hydroxyanthranilate + L-Alanine (R02668, EC 3.7.1.3). Catalysed by kynureninase: CYME_CMF128C.
Step 5: 3-Hydroxyanthranilate => 2-Amino-3-carboxymuconate semialdehyde. 3-Hydroxyanthranilate + Oxygen <=> 2-Amino-3-carboxymuconate semialdehyde (R02665, EC 1.13.11.6). Catalysed by 3-hydroxyanthranilate 3,4-dioxygenase: CYME_CMF152C.
Step 6: 2-Amino-3-carboxymuconate semialdehyde => Quinolinate. Quinolinate + H2O <=> 2-Amino-3-carboxymuconate semialdehyde (R04293). Non-enzymatic.
Step 7: Quinolinate => Nicotinate D-ribonucleotide. Nicotinate D-ribonucleotide + Diphosphate + CO2 <=> Quinolinate + 5-Phospho-alpha-D-ribose 1-diphosphate (R03348, EC 2.4.2.19). Catalysed by nicotinate-nucleotide pyrophosphorylase (carboxylating): CYME_CMO013C.
Step 8: Nicotinate D-ribonucleotide => Deamino-NAD+. ATP + Nicotinate D-ribonucleotide <=> Diphosphate + Deamino-NAD+ (R03005, EC 2.7.7.1, 2.7.7.18). Catalysed by nicotinamide mononucleotide adenylyltransferase: CYME_CMF018C.
Step 9: Deamino-NAD+ => NAD+. ATP + Deamino-NAD+ + L-Glutamine + H2O <=> AMP + Diphosphate + NAD+ + L-Glutamate (R00257, EC 6.3.5.1). Catalysed by NAD+ synthase (glutamine-hydrolysing): CYME_CMT488C.

[De novo pyrimidine biosynthesis, glutamine (+ PRPP) => UMP (module M00051, partly present)]
Step 1: L-Glutamine => Carbamoyl phosphate. 2 ATP + L-Glutamine + HCO3- + H2O <=> 2 ADP + Orthophosphate + L-Glutamate + Carbamoyl phosphate (R00575, EC 6.3.5.5). Catalysed by carbamoyl-phosphate synthase large subunit: CYME_CML055C; carbamoyl-phosphate synthase / aspartate carbamoyltransferase / dihydroorotase: CYME_CMQ255C.
Step 2: Carbamoyl phosphate => N-Carbamoyl-L-aspartate. Carbamoyl phosphate + L-Aspartate <=> Orthophosphate + N-Carbamoyl-L-aspartate (R01397, EC 2.1.3.2). Catalysed by carbamoyl-phosphate synthase / aspartate carbamoyltransferase / dihydroorotase: CYME_CMQ255C.
Step 3: N-Carbamoyl-L-aspartate => (S)-Dihydroorotate. (S)-Dihydroorotate + H2O <=> N-Carbamoyl-L-aspartate (R01993, EC 3.5.2.3). Catalysed by dihydroorotase: CYME_CMT584C; carbamoyl-phosphate synthase / aspartate carbamoyltransferase / dihydroorotase: CYME_CMQ255C.
Step 4: (S)-Dihydroorotate => Orotate. (S)-Dihydroorotate + Quinone <=> Orotate + Hydroquinone (R01868, EC 1.3.5.2). Catalysed by dihydroorotate dehydrogenase: CYME_CMC027C.
Step 5: Orotate + 5-Phospho-alpha-D-ribose 1-diphosphate => Orotidine 5'-phosphate. Orotidine 5'-phosphate + Diphosphate <=> Orotate + 5-Phospho-alpha-D-ribose 1-diphosphate (R01870, EC 2.4.2.10). Catalysed by uridine monophosphate synthetase: CYME_CMK046C.
Step 6: Orotidine 5'-phosphate => UMP. Orotidine 5'-phosphate <=> UMP + CO2 (R00965, EC 4.1.1.23). Catalysed by uridine monophosphate synthetase: CYME_CMK046C.

[Pimeloyl-ACP biosynthesis, BioC-BioH pathway, malonyl-ACP => pimeloyl-ACP (module M00572, partly present)]
Step 1: Malonyl-[acyl-carrier protein] => Malonyl-[acp] methyl ester. Reaction R09543. No gene is listed for this step.
